One subsystem of SRR9275340.asm1 (Gibbons-Lab/2021_microbiome_course_data), a genome-scale metabolic model of an organism or community that the file does not name: 13 reactions and 15 genes.
The model file names no subsystems; reactions are grouped by the subsystem or pathway that their identifiers have in BiGG, VMH, KEGG or MetaCyc, so a group may be only a fragment of its pathway.

reaction | equation | compartment | EC | gene rule | PMID
ATP synthase (four protons for one ATP) (periplasm) | ADP [cytosol] + 4 H+ [periplasm] + Phosphate [cytosol] <-> ATP [cytosol] + H2O [cytosol] + 3 H+ [cytosol] | several | 3.6.3.14 | (k141_49_124 and k141_49_125) or (k141_49_124 and k141_49_126) or (k141_49_124 and k141_49_125 and k141_49_126) | -
Calcium transport via ABC system | ATP [cytosol] + Calcium [extracellular space] + H2O [cytosol] -> ADP [cytosol] + Calcium [cytosol] + H+ [cytosol] + Phosphate [cytosol] | several | 3.6.3.8 | k141_104_13 | -
NADH dehydrogenase (ubiquinone-8 ) | H+ + NADH + Ubiquinone-8 -> NAD+ + Ubiquinol-8 | cytosol | - | k141_141_656 | -
NADPH Quinone Reductase (Ubiquinone-8) | H+ + NADPH + Ubiquinone-8 -> NADP+ + Ubiquinol-8 | cytosol | - | k141_141_656 | -
NADPH Quinone Reductase (Menaquinone-8) | H+ + Menaquinone 8 + NADPH -> Menaquinol 8 + NADP+ | cytosol | - | k141_72_78 | -
NAD transhydrogenase | NAD+ + NADPH -> NADH + NADP+ | cytosol | 1.6.1.1, 1.6.1.2, 1.6.1.3 | k141_72_105 or (k141_72_103 and k141_72_105) or (k141_72_103 and k141_72_104 and k141_72_105) | -
Polyphosphate kinase | ATP + Phosphate -> ADP + Diphosphate | cytosol | - | k141_141_132 or k141_141_587 | -
Polyphosphate kinase | ATP + Diphosphate -> ADP + Inorganic triphosphate | cytosol | - | k141_141_132 or k141_141_587 | -
Succinate dehyrdogenase | FADH2 + Ubiquinone-8 -> FAD + Ubiquinol-8 | cytosol | - | k141_141_596 and k141_141_597 | -
Succinate dehydrogenase (irreversible) | Ubiquinone-8 + Succinate -> Fumarate + Ubiquinol-8 | cytosol | - | k141_141_597 or (k141_141_596 and k141_141_597) | -
Tetrathionate Dehydrogenase ubiquinone 8  periplasm | Ubiquinol-8 [cytosol] + Tetrathionate [periplasm] -> 2 H+ [periplasm] + Ubiquinone-8 [cytosol] + 2 Thiosulfate [periplasm] | several | - | - | -
NAD(P) transhydrogenase (periplasm) | 2 H+ [periplasm] + NADH [cytosol] + NADP+ [cytosol] -> 2 H+ [cytosol] + NAD+ [cytosol] + NADPH [cytosol] | several | 1.6.1.1 | k141_72_103 and k141_72_105 | -
Thioredoxin reductase (NADPH) | H+ + NADPH + Oxidized thioredoxin -> NADP+ + Reduced thioredoxin | cytosol | 1.6.4.5, 1.8.1.9 | k141_141_13 or k141_30_14 or (k141_141_13 and k141_30_14) | -

Subsystem: Oxidative Phosphorylation